Vitamins and Cofactor Biosynthesis in an organism or community that the file does not name
Subsystem of bin_19_unicycler (gzampieri/coco_paper), a genome-scale metabolic model of an organism or community that the file does not name. It holds 5 reactions and 3 genes.
The model file names no subsystems; reactions are grouped by the subsystem or pathway that their identifiers have in BiGG, VMH, KEGG or MetaCyc, so a group may be only a fragment of its pathway.

reaction | equation | compartment | EC | gene rule | PMID
CPPPGOAN2: Oxygen Independent coproporphyrinogen-III oxidase | 2 S-Adenosyl-L-methionine + Coproporphyrinogen III + 2 NADPH + 2 Ferredoxin (oxidized form 4:2) -> 2 CO2 + 2 5'-Deoxyadenosine + 2 H+ + 2 L-Methionine + 2 NADP+ + Protoporphyrinogen IX + 2 Ferredoxin (reduced form 4:2) | cytosol | - | bin_19_unicycler__16_43 | -
HMPK2: Hydroxymethylpyrimidine kinase (CTP) | 4-Amino-5-hydroxymethyl-2-methylpyrimidine + CTP -> 4-Amino-2-methyl-5-phosphomethylpyrimidine + CDP + H+ | cytosol | - | bin_19_unicycler__53_4 | -
HMPK3: Hydroxymethylpyrimidine kinase (UTP) | 4-Amino-5-hydroxymethyl-2-methylpyrimidine + UTP -> 4-Amino-2-methyl-5-phosphomethylpyrimidine + H+ + UDP | cytosol | - | bin_19_unicycler__53_4 | -
HMPK4: Hydroxymethylpyrimidine kinase (GTP) | 4-Amino-5-hydroxymethyl-2-methylpyrimidine + GTP -> 4-Amino-2-methyl-5-phosphomethylpyrimidine + GDP + H+ | cytosol | - | bin_19_unicycler__53_4 | -
PPNCL: Phosphopantothenate-cysteine ligase | D-4'-Phosphopantothenate + CTP + L-Cysteine -> N-((R)-4-Phosphopantothenoyl)-L-cysteine + CDP + H+ + Phosphate | cytosol | 6.3.2.5 | bin_19_unicycler__6_46 | -